Path2Models BMID000000140761: Propanoate metabolism
Organism: Prochlorococcus marinus (strain MIT 9303)
4 reactions and 6 genes.
The model assigns no subsystems; reactions are grouped by the KEGG pathway of their KEGG reaction, so a group may be only a fragment of its pathway. Arrows are two-way because the pipeline did not curate directions.

- H(+) + malonyl-CoA(5-) + ADP + phosphate <-> acetyl-CoA(4-) + ATP + bicarbonate in the intracellular. Acetyl-CoA:carbon-dioxide ligase (ADP-forming) (EC 6.4.1.2), encoded by P9303_00311 or P9303_03221 or P9303_07821 or P9303_17311.
- (2S,3R)-3-hydroxybutane-1,2,3-tricarboxylate <-> (Z)-but-2-ene-1,2,3-tricarboxylate + H2O in the intracellular. (2S,3R)-3-Hydroxybutane-1,2,3-tricarboxylate hydro-lyase (EC 4.2.1.99), encoded by P9303_29981.
- H(+) + AMP + propionyl-CoA(4-) <-> CoA + propanoyl-AMP(1-) in the intracellular. Propionyladenylate:CoA propionyltransferase (EC 6.2.1.1, 6.2.1.17), encoded by P9303_18991.
- H(+) + ATP + propionate <-> diphosphate(3-) + propanoyl-AMP(1-) in the intracellular. ATP:propanoate adenylyltransferase (EC 2.8.3.1, 6.2.1.1, 6.2.1.17), encoded by P9303_18991.

Genes: P9303_00311, P9303_03221, P9303_07821, P9303_17311, P9303_29981, P9303_18991